Organism: Homo sapiens
Category: Metabolite Pathway / Metabolic

Summary:
A triglyceride (TG, triacylglycerol, TAG, or triacylglyceride) is an ester derived from glycerol and three fatty acids. Triglycerides are the main constituents of body fat in humans and other animals, as well as vegetable fat. They are also present in the blood to enable the bidirectional transference of adipose fat and blood glucose from the liver, and are a major component of human skin oils. (Wikipedia) De novo biosynthesis of triglycerides is also known as the phosphatidic acid pathway, and it is mainly associated with the liver and adipose tissue. All membrane-localized enzymes are coloured dark green in the image. First, dihydroxyacetone phosphate (or glycerone phosphate) from glycolysis is used by the cytosolic enzyme glycerol-3-phosphate dehydrogenase [NAD(+)] to synthesize sn-glycerol 3-phosphate. Second, the mitochondrial outer membrane enzyme glycerol-3-phosphate acyltransferase esterifies an acyl-group to the sn-1 position of sn-glycerol 3-phosphate to form 1-acyl-sn-glycerol 3-phosphate (lysophosphatidic acid or LPA). The next three steps are localized to the endoplasmic reticulum membrane. The enzyme 1-acyl-sn-glycerol-3-phosphate acyltransferase converts LPA into phosphatidic acid (1,2-diacyl-sn-glycerol 3-phosphate) by esterifying an acyl-group to the sn-2 position of the glycerol backbone. Next, magnesium-dependent phosphatidate phosphatase catalyzes the conversion of phosphatidic acid into diacylglycerol. Last, the enzyme diacylglycerol O-acyltransferase synthesizes triacylglycerol from diacylglycerol and a fatty acyl-CoA.

Proteins:
Glycerol-3-phosphate acyltransferase 1, mitochondrial (GPAM, Q9HCL2); Glycerol-3-phosphate dehydrogenase [NAD(+)], cytoplasmic (GPD1, P21695); 1-acyl-sn-glycerol-3-phosphate acyltransferase alpha (AGPAT1, Q99943); Diacylglycerol O-acyltransferase 1 (DGAT1, O75907); Phosphatidate phosphatase LPIN1 (LPIN1, Q14693)

Metabolites:
Adrenoyl-CoA; Coenzyme A; DG(14:0/22:4(7Z,10Z,13Z,16Z)/0:0); Dihydroxyacetone phosphate; Erucoyl-CoA; Glycerol 3-phosphate; Hydrogen Ion; LPA(14:0/0:0); NAD; NADH; PA(14:0/22:4(7Z,10Z,13Z,16Z)); Phosphate; TG(14:0/22:4(7Z,10Z,13Z,16Z)/22:1(13Z)); Tetradecanoyl-CoA; Water

Reactions:
1. NADH + Dihydroxyacetone phosphate + Hydrogen Ion => NAD + Glycerol 3-phosphate; catalyst: Glycerol-3-phosphate dehydrogenase [NAD(+)], cytoplasmic (GPD1)
2. Tetradecanoyl-CoA + Glycerol 3-phosphate => Coenzyme A + LPA(14:0/0:0); catalyst: Glycerol-3-phosphate acyltransferase 1, mitochondrial (GPAM)
3. LPA(14:0/0:0) + Adrenoyl-CoA => Coenzyme A + PA(14:0/22:4(7Z,10Z,13Z,16Z)); catalyst: 1-acyl-sn-glycerol-3-phosphate acyltransferase alpha (AGPAT1)
4. Water + PA(14:0/22:4(7Z,10Z,13Z,16Z)) => DG(14:0/22:4(7Z,10Z,13Z,16Z)/0:0) + Phosphate; catalyst: Phosphatidate phosphatase LPIN1 (LPIN1)
5. DG(14:0/22:4(7Z,10Z,13Z,16Z)/0:0) + Erucoyl-CoA => Coenzyme A + TG(14:0/22:4(7Z,10Z,13Z,16Z)/22:1(13Z)); catalyst: Diacylglycerol O-acyltransferase 1 (DGAT1)

Linked pathways:
Glycolysis via Dihydroxyacetone phosphate

References:
PMID 18238778, PMID 21873652, PMID 16214399, PMID 8944226, PMID 24549054, PMID 7772607, PMID 14702039, PMID 17974005

Pathway: De Novo Triacylglycerol Biosynthesis TG(14:0/22:4(7Z,10Z,13Z,16Z)/22:1(13Z)) (SMP0016720, PW017595)